O-glycan degradation in Bacillus cereus BAG1X2 3
Subsystem of AGORA2 Bacillus cereus BAG1X2 3, a genome-scale metabolic model of Bacillus cereus BAG1X2 3, version 2.01. It holds 5 reactions and 2 genes.

reaction | equation | compartment | EC | gene rule | PMID
GD1b synthase | CMP-N-acetyl-beta-neuraminate(2-) + ganglioside GM1 <-> CMP + GD1b + proton | cytosol | - | ICM_RS17715 | -
GD2 synthase | N-Acetyl-D-galactosaminyl-1,4-beta-N-acetylneuraminyl-2,3-alpha-D- galactosyl-1,4-beta-D-glucosylceramide + CMP-N-acetyl-beta-neuraminate(2-) <-> CMP + GD2 + proton | cytosol | - | ICM_RS17715 | -
GQ1 synthase | CMP-N-acetyl-beta-neuraminate(2-) + GT1a <-> CMP + GQ1 + proton | cytosol | - | ICM_RS17715 | -
GT1b synthase | CMP-N-acetyl-beta-neuraminate(2-) + N-acetylneuraminosyl-D-galactosyl-N-acetyl-D-galactosaminyl-(N-acetylneuraminosyl)-D-galactosyl-D-glucosylceramide dianion <-> CMP + GT1b + proton | cytosol | - | ICM_RS17715 | -
Sialidase, Cytosol (Neu2) | GT1b + Water -> N-acetylneuraminate + GD1b | cytosol | - | ICM_RS15520 | -

Genes: ICM_RS17715, ICM_RS15520